Path2Models BMID000000141201: Xylene degradation
Organism: Oscillibacter valericigenes (strain DSM 18026 / NBRC 101213 / Sjm18-20)
4 reactions and 4 genes.
The model assigns no subsystems; reactions are grouped by the KEGG pathway of their KEGG reaction, so a group may be only a fragment of its pathway. Arrows are two-way because the pipeline did not curate directions.

- H(+) + NADH(2-) + acetyl-CoA(4-) ⇌ CoA + acetaldehyde + NAD(+) in the intracellular. acetaldehyde:NAD+ oxidoreductase (CoA-acetylating) (EC 1.2.1.10), encoded by OBV_16540 or MetaCyc_GJWX_1614_MONOMER or MetaCyc_GJWX_3602_MONOMER.
- H(+) + NADH(2-) + propionyl-CoA(4-) ⇌ CoA + NAD(+) + propanal in the intracellular. propanal:NAD+ oxidoreductase (CoA-acylating) (EC 1.2.1.10, 1.2.1.27), encoded by OBV_17600.
- pyruvate + propanal ⇌ 4-hydroxy-2-oxohexanoate in the intracellular. R05298 (EC 4.1.3.-, 4.1.3.39), no gene assigned.
- 2-Hydroxy-cis-hex-2,4-dienoate + H2O ⇌ 4-hydroxy-2-oxohexanoate in the intracellular. R05297 (EC 4.2.1.132, 4.2.1.80), no gene assigned.